Biosynthesis of nucleotide sugars - Chitinophaga oryzae
KEGG pathway coy01250
Organism: Chitinophaga oryzae (Prokaryotes > Bacteria > Bacteroidota > Chitinophaga)
Genes are placed on KEGG's reference pathway by orthology. The organism may not use every step.
Class: Pathway map

CMP-KDO biosynthesis, ribulose-5P => CMP-KDO (module M00063, complete in this genome):
1) D-Ribulose 5-phosphate => D-Arabinose 5-phosphate. D-Arabinose 5-phosphate <=> D-Ribulose 5-phosphate (R01530, EC 5.3.1.13). Catalysed by arabinose-5-phosphate isomerase: HF329_25225.
2) D-Arabinose 5-phosphate => 3-Deoxy-D-manno-octulosonate 8-phosphate. 3-Deoxy-D-manno-octulosonate 8-phosphate + Orthophosphate <=> Phosphoenolpyruvate + D-Arabinose 5-phosphate + H2O (R03254, EC 2.5.1.55). Catalysed by 2-dehydro-3-deoxyphosphooctonate aldolase (KDO 8-P synthase): kdsA (HF329_32290).
3) 3-Deoxy-D-manno-octulosonate 8-phosphate => 3-Deoxy-D-manno-octulosonate. 3-Deoxy-D-manno-octulosonate 8-phosphate + H2O <=> 3-Deoxy-D-manno-octulosonate + Orthophosphate (R03350, EC 3.1.3.45). Catalysed by 3-deoxy-D-manno-octulosonate 8-phosphate phosphatase (KDO 8-P phosphatase): HF329_31820.
4) 3-Deoxy-D-manno-octulosonate => CMP-3-deoxy-D-manno-octulosonate. CTP + 3-Deoxy-D-manno-octulosonate <=> Diphosphate + CMP-3-deoxy-D-manno-octulosonate (R03351, EC 2.7.7.38). Catalysed by 3-deoxy-manno-octulosonate cytidylyltransferase (CMP-KDO synthetase): kdsB (HF329_25080).

dTDP-L-Rha biosynthesis, Glc-1P => dTDP-L-Rha (module M00793, complete in this genome):
1) D-Glucose 1-phosphate => dTDP-glucose. dTTP + D-Glucose 1-phosphate <=> Diphosphate + dTDP-glucose (R02328, EC 2.7.7.24). Catalysed by glucose-1-phosphate thymidylyltransferase: rfbA (HF329_28255), HF329_28510.
2) dTDP-glucose => dTDP-4-oxo-6-deoxy-D-glucose. dTDP-glucose <=> dTDP-4-oxo-6-deoxy-D-glucose + H2O (R06513, EC 4.2.1.46). Catalysed by dTDP-glucose 4,6-dehydratase: HF329_21555, rfbB (HF329_21560).
3) dTDP-4-oxo-6-deoxy-D-glucose <=> dTDP-4-dehydro-beta-L-rhamnose (R06514, EC 5.1.3.13). Catalysed by dTDP-4-dehydrorhamnose 3,5-epimerase: rfbC (HF329_21565).
4) dTDP-4-dehydro-beta-L-rhamnose => dTDP-L-rhamnose. dTDP-L-rhamnose + NADP+ <=> dTDP-4-dehydro-beta-L-rhamnose + NADPH + H+ (R02777, EC 1.1.1.133). Catalysed by dTDP-4-dehydrorhamnose reductase: rfbD (HF329_21570), HF329_33450.

GDP-DDmanHep biosynthesis, sedoheptulose-7P => GDP-DDmanHep (module M01028, complete in this genome):
1) Sedoheptulose 7-phosphate <=> D-glycero-alpha-D-manno-Heptose 7-phosphate (R09769, EC 5.3.1.28). Catalysed by D-sedoheptulose 7-phosphate isomerase: HF329_02885.
2) D-glycero-alpha-D-manno-Heptose 7-phosphate => D-glycero-alpha-D-manno-Heptose 1,7-bisphosphate. D-glycero-alpha-D-manno-Heptose 7-phosphate + ATP <=> D-glycero-alpha-D-manno-Heptose 1,7-bisphosphate + ADP (R09770, EC 2.7.1.168). Catalysed by D-glycero-alpha-D-manno-heptose-7-phosphate kinase: HF329_02890.
3) D-glycero-alpha-D-manno-Heptose 1,7-bisphosphate => D-glycero-alpha-D-manno-Heptose 1-phosphate. D-glycero-alpha-D-manno-Heptose 1,7-bisphosphate + H2O <=> D-glycero-alpha-D-manno-Heptose 1-phosphate + Orthophosphate (R09771, EC 3.1.3.83). Catalysed by D-glycero-D-manno-heptose 1,7-bisphosphate phosphatase: HF329_01630, HF329_02875.
4) D-glycero-alpha-D-manno-Heptose 1-phosphate => GDP-D-glycero-alpha-D-manno-heptose. D-glycero-alpha-D-manno-Heptose 1-phosphate + GTP <=> GDP-D-glycero-alpha-D-manno-heptose + Diphosphate (R09772, EC 2.7.7.71). Catalysed by D-glycero-alpha-D-manno-heptose 1-phosphate guanylyltransferase: HF329_02880.

UDP-GalNAcA biosynthesis, UDP-GlcNAc => UDP-GalNAcA (module M01036, complete in this genome):
1) UDP-N-acetyl-alpha-D-glucosamine => UDP-N-acetyl-2-amino-2-deoxy-D-glucuronate. UDP-N-acetyl-alpha-D-glucosamine + 2 NAD+ + H2O <=> UDP-N-acetyl-2-amino-2-deoxy-D-glucuronate + 2 NADH + 2 H+ (R00421, EC 1.1.1.136). Catalysed by UDP-N-acetyl-D-glucosamine/UDP-N-acetyl-D-galactosamine dehydrogenase: HF329_14020.
2) UDP-N-acetyl-2-amino-2-deoxy-D-glucuronate <=> UDP-N-acetyl-D-galactosaminuronic acid (R08706, EC 5.1.3.45). Catalysed by UDP-N-acetylglucosamine/UDP-N-acetyl-alpha-D-glucosaminouronate 4-epimerase: HF329_14015.
3) From the substrate of step 1: UDP-N-acetyl-alpha-D-glucosamine <=> UDP-N-acetyl-D-galactosamine (R00418, EC 5.1.3.7). Catalysed by UDP-N-acetylglucosamine/UDP-N-acetyl-alpha-D-glucosaminouronate 4-epimerase: HF329_14015.
4) UDP-N-acetyl-D-galactosamine => UDP-N-acetyl-D-galactosaminuronic acid. UDP-N-acetyl-D-galactosamine + 2 NAD+ + H2O <=> UDP-N-acetyl-D-galactosaminuronic acid + 2 NADH + 2 H+ (R06894, EC 1.1.1.-). Catalysed by UDP-N-acetyl-D-glucosamine/UDP-N-acetyl-D-galactosamine dehydrogenase: HF329_14020.

dTDP-D-Fuc4NAc biosynthesis, Glc-1P => dTDP-D-Fuc4NAc (module M01025, complete in this genome):
1) D-Glucose 1-phosphate => dTDP-glucose. Reaction R02328 (rfbA, HF329_28510), as in step 1 of module M00793.
2) dTDP-glucose => dTDP-4-oxo-6-deoxy-D-glucose. Reaction R06513 (HF329_21555, rfbB), as in step 2 of module M00793.
3) dTDP-4-oxo-6-deoxy-D-glucose => dTDP-4-amino-4,6-dideoxy-D-galactose. dTDP-4-amino-4,6-dideoxy-D-galactose + 2-Oxoglutarate <=> dTDP-4-oxo-6-deoxy-D-glucose + L-Glutamate (R04438, EC 2.6.1.59). Catalysed by dTDP-4-amino-4,6-dideoxygalactose transaminase: rffA (HF329_17540).
4) dTDP-4-amino-4,6-dideoxy-D-galactose => dTDP-4-acetamido-4,6-dideoxy-alpha-D-galactose. Acetyl-CoA + dTDP-4-amino-4,6-dideoxy-D-galactose <=> CoA + dTDP-4-acetamido-4,6-dideoxy-alpha-D-galactose (R10142, EC 2.3.1.210). Catalysed by dTDP-4-amino-4,6-dideoxy-D-galactose acyltransferase: HF329_17535.

GDP-Man biosynthesis, Fru-6P => GDP-Man (module M01000, complete in this genome):
1) D-Fructose 6-phosphate <=> D-Mannose 6-phosphate. D-Mannose 6-phosphate <=> D-Fructose 6-phosphate (R00772, EC 5.3.1.8). Catalysed by mannose-6-phosphate isomerase: manA (HF329_08740); mannose-1-phosphate guanylyltransferase / mannose-6-phosphate isomerase: HF329_04485.
2) D-Mannose 6-phosphate <=> D-Mannose 1-phosphate (R01818, EC 5.4.2.8). Catalysed by phosphomannomutase: glmM (HF329_19665).
3) D-Mannose 1-phosphate => GDP-mannose. GTP + D-Mannose 1-phosphate <=> Diphosphate + GDP-mannose (R00885, EC 2.7.7.13). Catalysed by mannose-1-phosphate guanylyltransferase: HF329_25220; mannose-1-phosphate guanylyltransferase / mannose-6-phosphate isomerase: HF329_04485.

GDP-L-Fuc biosynthesis, GDP-Man => GDP-L-Fuc (module M01016, complete in this genome):
1) GDP-mannose => GDP-4-dehydro-6-deoxy-D-mannose. GDP-mannose <=> GDP-4-dehydro-6-deoxy-D-mannose + H2O (R00888, EC 4.2.1.47). Catalysed by GDPmannose 4,6-dehydratase: gmd (HF329_04470), gmd (HF329_23530).
2) GDP-4-dehydro-6-deoxy-D-mannose => GDP-L-fucose. GDP-L-fucose + NADP+ <=> GDP-4-dehydro-6-deoxy-D-mannose + NADPH + H+ (R05692, EC 1.1.1.271). Catalysed by GDP-L-fucose synthase: HF329_04480, HF329_23525.

ADP-LDmanHep biosynthesis, sedoheptulose-7P => ADP-LDmanHep (module M00064, partly present):
1) Sedoheptulose 7-phosphate <=> D-glycero-beta-D-manno-Heptose 7-phosphate (R05645, EC 5.3.1.28). Catalysed by D-sedoheptulose 7-phosphate isomerase: HF329_02885.
2) D-glycero-beta-D-manno-Heptose 7-phosphate => D-glycero-beta-D-manno-Heptose 1,7-bisphosphate. ATP + D-glycero-beta-D-manno-Heptose 7-phosphate <=> ADP + D-glycero-beta-D-manno-Heptose 1,7-bisphosphate (R05646, EC 2.7.1.167). Catalysed by D-beta-D-heptose 7-phosphate kinase / D-beta-D-heptose 1-phosphate adenosyltransferase: rfaE2 (HF329_01635).
3) D-glycero-beta-D-manno-Heptose 1,7-bisphosphate => D-glycero-beta-D-manno-Heptose 1-phosphate. D-glycero-beta-D-manno-Heptose 1,7-bisphosphate + H2O <=> D-glycero-beta-D-manno-Heptose 1-phosphate + Orthophosphate (R05647, EC 3.1.3.82). Catalysed by D-glycero-D-manno-heptose 1,7-bisphosphate phosphatase: HF329_01630, HF329_02875.
4) D-glycero-beta-D-manno-Heptose 1-phosphate => ADP-D-glycero-beta-D-manno-heptose. ATP + D-glycero-beta-D-manno-Heptose 1-phosphate <=> Diphosphate + ADP-D-glycero-beta-D-manno-heptose (R05644, EC 2.7.7.70). Catalysed by D-beta-D-heptose 7-phosphate kinase / D-beta-D-heptose 1-phosphate adenosyltransferase: rfaE2.
5) ADP-D-glycero-beta-D-manno-heptose => ADP-L-glycero-beta-D-manno-heptose. Reaction R05176. No gene is listed for this step.

UDP-MurNAc biosynthesis, Fru-6P => UDP-MurNAc (module M00995, partly present):
1) D-Fructose 6-phosphate => D-Glucosamine 6-phosphate. L-Glutamine + D-Fructose 6-phosphate <=> L-Glutamate + D-Glucosamine 6-phosphate (R00768, EC 2.6.1.16). Catalysed by glutamine---fructose-6-phosphate transaminase (isomerizing): glmS (HF329_32185).
2) D-Glucosamine 6-phosphate => alpha-D-Glucosamine 1-phosphate. Reaction R02060. No gene is listed for this step.
3) alpha-D-Glucosamine 1-phosphate => N-Acetyl-alpha-D-glucosamine 1-phosphate. Reaction R05332. No gene is listed for this step.
4) N-Acetyl-alpha-D-glucosamine 1-phosphate => UDP-N-acetyl-alpha-D-glucosamine. Reaction R00416. No gene is listed for this step.
5) UDP-N-acetyl-alpha-D-glucosamine => UDP-N-acetyl-3-(1-carboxyvinyl)-D-glucosamine. Phosphoenolpyruvate + UDP-N-acetyl-alpha-D-glucosamine <=> UDP-N-acetyl-3-(1-carboxyvinyl)-D-glucosamine + Orthophosphate (R00660, EC 2.5.1.7). Catalysed by UDP-N-acetylglucosamine 1-carboxyvinyltransferase: murA (HF329_23985).
6) UDP-N-acetyl-3-(1-carboxyvinyl)-D-glucosamine => UDP-N-acetylmuramate. UDP-N-acetylmuramate + NAD+ <=> UDP-N-acetyl-3-(1-carboxyvinyl)-D-glucosamine + NADH + H+ (R03191, EC 1.3.1.98). Catalysed by UDP-N-acetylmuramate dehydrogenase: murB (HF329_31570). Alternatively: UDP-N-acetylmuramate + NADP+ <=> UDP-N-acetyl-3-(1-carboxyvinyl)-D-glucosamine + NADPH + H+ (R03192, EC 1.3.1.98). Catalysed by UDP-N-acetylmuramate dehydrogenase: murB.

UDP-Glc biosynthesis, Glc => UDP-Glc (module M00549, partly present):
1) alpha-D-Glucose => alpha-D-Glucose 6-phosphate. ATP + alpha-D-Glucose <=> ADP + alpha-D-Glucose 6-phosphate (R01786, EC 2.7.1.2). Catalysed by glucokinase: glk (HF329_08840); glucokinase: HF329_00260, HF329_31645.
2) alpha-D-Glucose 6-phosphate => D-Glucose 1-phosphate. D-Glucose 1-phosphate <=> alpha-D-Glucose 6-phosphate (R00959, EC 5.4.2.2). Catalysed by phosphoglucomutase: HF329_01125.
3) D-Glucose 1-phosphate => UDP-glucose. Reaction R00289. No gene is listed for this step.

Further reactions:
  UDP-N-acetyl-alpha-D-glucosamine => UDP-2-acetamido-2,6-dideoxy-beta-L-arabino-hexos-4-ulose. UDP-N-acetyl-alpha-D-glucosamine <=> UDP-2-acetamido-2,6-dideoxy-beta-L-arabino-hexos-4-ulose + H2O (R09697, EC 4.2.1.115). Catalysed by UDP-N-acetylglucosamine 4,6-dehydratase: pseB (HF329_23635).
  Pseudaminic acid => CMP-pseudaminic acid. Pseudaminic acid + CTP <=> CMP-pseudaminic acid + Diphosphate (R09843, EC 2.7.7.81). Catalysed by pseudaminic acid cytidylyltransferase: pseF (HF329_23625).
  UDP-2-acetamido-2-deoxy-alpha-D-ribo-hex-3-uluronate => UDP-2-acetamido-3-amino-2,3-dideoxy-alpha-D-glucuronate. UDP-2-acetamido-2-deoxy-alpha-D-ribo-hex-3-uluronate + L-Glutamate <=> UDP-2-acetamido-3-amino-2,3-dideoxy-alpha-D-glucuronate + 2-Oxoglutarate (R10141, EC 2.6.1.98). Catalysed by UDP-2-acetamido-2-deoxy-ribo-hexuluronate aminotransferase: HF329_21545.
  1,6-Anhydro-N-acetyl-beta-muramate => N-Acetylmuramic acid 6-phosphate. ATP + 1,6-Anhydro-N-acetyl-beta-muramate + H2O <=> ADP + N-Acetylmuramic acid 6-phosphate (R12755, EC 2.7.1.170). Catalysed by anhydro-N-acetylmuramic acid kinase: HF329_22965.
  UDP-glucose => UDP-glucuronate. UDP-glucose + H2O + 2 NAD+ <=> UDP-glucuronate + 2 NADH + 2 H+ (R00286, EC 1.1.1.22). Catalysed by UDPglucose 6-dehydrogenase: HF329_04475, HF329_21550.
  myo-Inositol => D-Glucuronate. myo-Inositol + Oxygen <=> D-Glucuronate + H2O (R01184, EC 1.13.99.1). Catalysed by inositol oxygenase: HF329_27590.
  alpha-D-Galactose => alpha-D-Galactose 1-phosphate. ATP + alpha-D-Galactose <=> ADP + alpha-D-Galactose 1-phosphate (R01092, EC 2.7.1.6). Catalysed by galactokinase: galK (HF329_31665).
  UDP-N-acetyl-alpha-D-glucosamine <=> UDP-N-acetyl-D-mannosamine (R00420, EC 5.1.3.14). Catalysed by UDP-N-acetylglucosamine 2-epimerase (non-hydrolysing): wecB (HF329_14010).
  UDP-glucose <=> UDP-alpha-D-galactose (R00291, EC 5.1.3.2). Catalysed by UDP-glucose 4-epimerase: HF329_07405, galE (HF329_28250).
  D-Glucose 1-phosphate => ADP-glucose. ATP + D-Glucose 1-phosphate <=> Diphosphate + ADP-glucose (R00948, EC 2.7.7.27). Catalysed by glucose-1-phosphate adenylyltransferase: HF329_13870.
  alpha-D-Glucose 6-phosphate <=> D-Fructose 6-phosphate (R13199, EC 5.3.1.9). Catalysed by glucose-6-phosphate isomerase: pgi (HF329_07825).
  D-Fructose => D-Fructose 6-phosphate. ATP + D-Fructose <=> ADP + D-Fructose 6-phosphate (R00760, EC 2.7.1.4). Catalysed by fructokinase: HF329_18080.

Modules complete in this genome:
  CMP-KDO biosynthesis, ribulose-5P => CMP-KDO (M00063)
  dTDP-L-Rha biosynthesis, Glc-1P => dTDP-L-Rha (M00793)
  GDP-L-Fuc biosynthesis, GDP-Man => GDP-L-Fuc (M01016)
  GDP-DDmanHep biosynthesis, sedoheptulose-7P => GDP-DDmanHep (M01028)
  UDP-GalNAcA biosynthesis, UDP-GlcNAc => UDP-GalNAcA (M01036)
  dTDP-D-Fuc4NAc biosynthesis, Glc-1P => dTDP-D-Fuc4NAc (M01025)
  GDP-Man biosynthesis, Fru-6P => GDP-Man (M01000)
